# Cardiolipin Biosynthesis CL(i-13:0/i-15:0/i-16:0/i-18:0) (SMP0058055, PW058980)

Organism: Homo sapiens
Category: Disease

## Description
Cardiolipin (CL) is an important component of the inner mitochondrial membrane where it constitutes about 20% of the total lipid composition. It is essential for the optimal function of numerous enzymes that are involved in mitochondrial energy metabolism. (Wikipedia) Cardiolipin biosynthesis occurs mainly in the mitochondria, but there also exists an alternative synthesis route for CDP-diacylglycerol that takes place in the endoplasmic reticulum. This second route may supplement this pathway. All membrane-localized enzymes are coloured dark green in the image. First, dihydroxyacetone phosphate (or glycerone phosphate) from glycolysis is used by the cytosolic enzyme glycerol-3-phosphate dehydrogenase [NAD(+)] to synthesize sn-glycerol 3-phosphate. Second, the mitochondrial outer membrane enzyme glycerol-3-phosphate acyltransferase esterifies an acyl-group to the sn-1 position of sn-glycerol 3-phosphate to form 1-acyl-sn-glycerol 3-phosphate (lysophosphatidic acid or LPA). Third, the enzyme 1-acyl-sn-glycerol-3-phosphate acyltransferase converts LPA into phosphatidic acid (PA or 1,2-diacyl-sn-glycerol 3-phosphate) by esterifying an acyl-group to the sn-2 position of the glycerol backbone. PA is then transferred to the inner mitochondrial membrane to continue cardiolipin synthesis. Fourth, magnesium-dependent phosphatidate cytidylyltransferase catalyzes the conversion of PA into CDP-diacylglycerol. Fifth, CDP-diacylglycerol--glycerol-3-phosphate 3-phosphatidyltransferase synthesizes phosphatidylglycerophosphate (PGP). Sixth, phosphatidylglycerophosphatase and protein-tyrosine phosphatase dephosphorylates PGP to form phosphatidylglycerol (PG). Last, cardiolipin synthase catalyzes the synthesis of cardiolipin by transferring a phosphatidyl group from a second CDP-diacylglycerol to PG. It requires a divalent metal cation cofactor. Newly synthesized cardiolipins undergo remodeling, a process carried out by the enzyme tafazzin. A mutated tafazzin gene disrupts this post-synthetic remodeling and causes Barth syndrome (BTHS), an X-linked human disease (PMID: 16973164). BTHS patients seem to lack acyl specificity and consequently, many potential cardiolipin species can exist (PMID: 16226238).

## Steps
1. NADH + Dihydroxyacetone phosphate + Hydrogen Ion => NAD + Glycerol 3-phosphate; enzyme: Glycerol-3-phosphate dehydrogenase [NAD(+)], cytoplasmic (GPD1)
2. Isotridecanoyl-CoA + Glycerol 3-phosphate => Coenzyme A + LPA(i-13:0/0:0); enzyme: Glycerol-3-phosphate acyltransferase 1, mitochondrial (GPAM)
3. LPA(i-13:0/0:0) + Isopentadecanoyl-CoA => Coenzyme A + PA(i-13:0/i-15:0); enzyme: 1-acyl-sn-glycerol-3-phosphate acyltransferase epsilon (AGPAT5)
4. PA(i-13:0/i-15:0) + Cytidine triphosphate => CDP-DG(i-13:0/i-15:0) + Pyrophosphate; enzyme: Phosphatidate cytidylyltransferase 2 (CDS2); EC 2.7.7.41
5. CDP-DG(i-13:0/i-15:0) + Glycerol 3-phosphate => Cytidine monophosphate + PGP(i-13:0/i-15:0); enzyme: CDP-diacylglycerol--glycerol-3-phosphate 3-phosphatidyltransferase, mitochondrial (PGS1); EC 2.7.8.5
6. Water + PGP(i-13:0/i-15:0) => PG(i-13:0/i-15:0) + Phosphate; enzyme: Phosphatidylglycerophosphatase and protein-tyrosine phosphatase 1 (PTPMT1)
7. PG(i-13:0/i-15:0) + CDP-DG(i-16:0/i-18:0) => Cytidine monophosphate + CL(i-13:0/i-15:0/i-16:0/i-18:0); enzyme: Cardiolipin synthase (CRLS1)

## Linked pathways
Glycolysis via Dihydroxyacetone phosphate

## Proteins
Phosphatidate cytidylyltransferase 2 (CDS2, O95674); Cardiolipin synthase (CRLS1, Q9UJA2); CDP-diacylglycerol--glycerol-3-phosphate 3-phosphatidyltransferase, mitochondrial (PGS1, Q32NB8); Glycerol-3-phosphate acyltransferase 1, mitochondrial (GPAM, Q9HCL2); Glycerol-3-phosphate dehydrogenase [NAD(+)], cytoplasmic (GPD1, P21695); Phosphatidylglycerophosphatase and protein-tyrosine phosphatase 1 (PTPMT1, Q8WUK0); 1-acyl-sn-glycerol-3-phosphate acyltransferase epsilon (AGPAT5, Q9NUQ2)

## Metabolites
CDP-DG(i-13:0/i-15:0); CDP-DG(i-16:0/i-18:0); CL(i-13:0/i-15:0/i-16:0/i-18:0); Coenzyme A; Cytidine monophosphate; Cytidine triphosphate; Dihydroxyacetone phosphate; Glycerol 3-phosphate; Hydrogen Ion; Isopentadecanoyl-CoA; Isotridecanoyl-CoA; LPA(i-13:0/0:0); NAD; NADH; PA(i-13:0/i-15:0); PG(i-13:0/i-15:0); PGP(i-13:0/i-15:0); Phosphate; Pyrophosphate; Water

## References
PMID 16678169, PMID 21173190, PMID 22409430, PMID 18238778, PMID 16460752, PMID 24549054, PMID 7772607, PMID 14702039, PMID 17974005